EMBL GEMs Pseudomonas putida PA14H7: Glyoxylate and dicarboxylate metabolism
Organism: Pseudomonas putida PA14H7
4 reactions and 8 genes.
The model file names no subsystems; reactions are grouped by the subsystem or pathway that their identifiers have in BiGG, VMH, KEGG or MetaCyc, so a group may be only a fragment of its pathway.

- Glycolate + O2 -> Glyoxylate + Hydrogen peroxide in the cytosol. Glycolate oxidase (EC 1.1.3.15), encoded by WP_038998639.1 or (WP_038995906.1 and WP_038995907.1 and WP_038995908.1).
- Glyoxylate + H2O + Nicotinamide adenine dinucleotide -> 2 H+ + Nicotinamide adenine dinucleotide - reduced + Oxalate in the cytosol. Glyoxylate oxidase, encoded by WP_038995701.1 or WP_038996678.1.
- Glyoxylate + L-Serine <-> Glycine + Hydroxypyruvate in the cytosol. Serine-glyoxilate aminotransferase (EC 2.6.1.45), encoded by WP_038996151.1.
- Glycine + H2O + O2 -> Glyoxylate + Hydrogen peroxide + Ammonium in the cytosol. Glycine oxidase (EC 1.4.3.19, 1.4.3.3), encoded by WP_038998720.1.